AGORA2 Acinetobacter baumannii NIPH 335: Others
Organism: Acinetobacter baumannii NIPH 335
4 reactions and 7 genes.

reaction | equation | compartment | EC | gene rule | PMID
MALDC: Malonate decarboxylase | Malonate + H+ -> Acetate + CO2 | cytosol | 4.1.1.89 | unknown genes and F920_RS14950 and unknown gene and F920_RS14945 and F920_RS14955 | -
PRODTHLOX: NADPH protein-disulfide oxidoreductase | NADP+ + Protein dithiol <-> H+ + NADPH + Protein disulfide | cytosol | - | F920_RS05190 | -
TCBO: Tricarballylate oxidase | Ubiquinone-8 + Tricarballylate -> cis-Aconitate + Ubiquinol-8 | cytosol | - | F920_RS19630 and F920_RS19625 | -
TRDOXOX: Peptide-methionine thioredoxin-disulfide S-oxidoreductase | H2O + Peptide-L-methionine + Oxidized thioredoxin <-> Peptide-L-methionine (R)-S-oxide + Reduced thioredoxin | cytosol | - | F920_RS14740 | -

Genes: F920_RS14950, F920_RS14945, F920_RS14955, F920_RS05190, F920_RS19630, F920_RS19625, F920_RS14740